Glycolysis / Gluconeogenesis in Limosilactobacillus fermentum
Subsystem of 1613.511 (emmamglass/ProbioticsAndWomensHealth), a genome-scale metabolic model of Limosilactobacillus fermentum. It holds 23 reactions and 42 genes.
The model file names no subsystems; reactions are grouped by the subsystem or pathway that their identifiers have in BiGG, VMH, KEGG or MetaCyc, so a group may be only a fragment of its pathway.
Gene identifiers with a prefix, such as lok:Loa_02491, appear to be sequence matches in KEGG and can belong to other species.

- ATP + CoA + Acetate => PPi + AMP + Acetyl-CoA + H+ in the cytosol. Acetyl-Coa Synthetase (EC 6.2.1.1), encoded by lok:Loa_02491.
- Dihydrolipoamide + Acetyl-CoA <=> CoA + S-Acetyldihydrolipoamide in the cytosol. DIHYDLIPACETRANS-RXN (EC 2.3.1.12), encoded by lfr:LC40_0741 or dor:Desor_4331 or nag:AArcMg_1569.
- Lipoamide + 2-Hydroxyethyl-ThPP <=> TPP + S-Acetyldihydrolipoamide in the cytosol. 2-(alpha-Hydroxyethyl)thiamine diphosphate:lipoamide (EC 1.2.4.1), encoded by lfr:LC40_0743 or lfr:LC40_0742.
- TPP + Pyruvate + H+ => CO2 + 2-Hydroxyethyl-ThPP in the cytosol. pyruvate dehydrogenase E1 component alpha subunit (EC 1.2.4.1, 2.2.1.6, 4.1.1.1), encoded by lfr:LC40_0743 or lff:LBFF_1126 or lfr:LC40_0742.
- 3-Phosphoglycerate <=> 2-Phospho-D-glycerate in the cytosol. 2-Phospho-D-glycerate 2,3-phosphomutase (EC 5.4.2.1, 5.4.2.11, 5.4.2.12), encoded by lfe:LAF_0135 or glj:GKIL_3755 or lfe:LAF_0250 or mib:UY43_C0001G0586.
- 2-Phospho-D-glycerate <=> H2O + Phosphoenolpyruvate in the cytosol. 14-3-2-protein (EC 4.2.1.11), encoded by lfe:LAF_0366.
- ADP + Phosphoenolpyruvate + H+ <=> ATP + Pyruvate in the cytosol. ATP:pyruvate 2-O-phosphotransferase (EC 2.7.1.40), encoded by lfe:LAF_0868.
- NAD + L-Lactate <=> NADH + Pyruvate + H+ in the cytosol. (S)-Lactate:NAD+ oxidoreductase (EC 1.1.1.27), encoded by lga:LGAS_0849 or lff:LBFF_1566 or lff:LBFF_1732 or lfe:LAF_0590 or lfe:LAF_0232 or lfe:LAF_0806 or lfr:LC40_0246 or lbm:DS830_06345.
- D-Glucose <=> beta-D-Glucose in the cytosol. Aldose 1-epimerase (EC 5.1.3.3), encoded by synp:Syn7502_02178 or lfe:LAF_1662.
- ATP + beta-D-Glucose <=> ADP + H+ + beta-D-Glucose 6-phosphate in the cytosol. Glucokinase (EC 2.7.1.1, 2.7.1.2), encoded by lff:LBFF_1392 or aqt:FN924_15425.
- D-glucose-6-phosphate <=> beta-D-Glucose 6-phosphate in the cytosol. Glucose-6-Phosphate Isomerase (EC 5.1.3.15, 5.3.1.9), encoded by lff:LBFF_1865 or lor:AYI71_07130.
- beta-D-Glucose 6-phosphate <=> D-fructose-6-phosphate in the cytosol. Glucose-6-Phosphate Isomerase (EC 5.3.1.9), encoded by lff:LBFF_1865 or lor:AYI71_07130.
- Glyceraldehyde3-phosphate <=> Glycerone-phosphate in the cytosol. Triosephosphate Isomerase (EC 5.3.1.1), encoded by lfe:LAF_0415 or lfe:LAF_0365.
- Ethanol + NAD <=> NADH + H+ + Acetaldehyde in the cytosol. ALCOHOL-DEHYDROG-RXN (EC 1.1.1.1, 1.1.1.71), encoded by lff:LBFF_1744 or brl:BZG35_12830 or lli:uc509_1501 or lfe:LAF_0169 or lfe:LAF_1528 or lfe:LAF_0277.
- ATP + ALPHA-D-GLUCOSE <=> ADP + H+ + 6-O-phosphonato-alpha-D-glucopyranose in the cytosol. ATP:alpha-D-glucose 6-phosphotransferase (EC 2.7.1.1, 2.7.1.2), encoded by lff:LBFF_1392 or aqt:FN924_15425.
- 6-O-phosphonato-alpha-D-glucopyranose <=> 6-O-phosphonato-beta-D-fructofuranose in the cytosol. RXN-6182 (EC 5.3.1.9), encoded by lff:LBFF_1865 or lor:AYI71_07130.
- Protein N-pros-phosphohistidine + ALPHA-D-GLUCOSE <=> Protein histidine + 6-O-phosphonato-alpha-D-glucopyranose in the cytosol. Protein-N(pai)-phosphohistidine:sugar N(pai)-phosphotransferase (EC 2.7.1.69), encoded by apv:Apar_0904 or lcr:LCRIS_00609.
- Salicin + Protein N-pros-phosphohistidine <=> Salicin-6P + Protein histidine in the cytosol. Protein-N(pai)-phosphohistidine:sugar N(pai)-phosphotransferase (EC 2.7.1.69), encoded by apv:Apar_0904 or lcr:LCRIS_00609.
- Ursin + Protein N-pros-phosphohistidine <=> Arbutin-6P + Protein histidine in the cytosol. Protein-N(pai)-phosphohistidine:sugar N(pai)-phosphotransferase (EC 2.7.1.69), encoded by apv:Apar_0904 or lcr:LCRIS_00609.
- ATP + 3-Phosphoglycerate <=> ADP + 1,3-Bisphospho-D-glycerate in the cytosol. 3-PGK (EC 2.7.2.3), encoded by lfe:LAF_0364.
- NAD + Phosphate + Glyceraldehyde3-phosphate <=> NADH + H+ + 1,3-Bisphospho-D-glycerate in the cytosol. 3-phosphoglyceraldehyde dehydrogenase (EC 1.2.1.12, 1.2.1.59), encoded by lfe:LAF_0363.
- Dihydrolipoamide-E + NAD <=> Enzyme N6-(lipoyl)lysine + NADH + H+ in the cytosol. Enzyme N6-(Dihydrolipoyl)Lysine:Nad+ Oxidoreductase; Dihydrolipoyl Dehydrogenase (EC 1.8.1.4), encoded by lfe:LAF_1137.
- Glucose-1-phosphate <=> D-glucose-6-phosphate in the cytosol. Phosphoglucomutase (EC 5.4.2.2, 5.4.2.5), encoded by lfe:LAF_0350 or scou:SCORR_v1c07590.

Genes: lfr:LC40_0743, lff:LBFF_1126, lfr:LC40_0742, lff:LBFF_1865, lor:AYI71_07130, lok:Loa_02491, lfe:LAF_0135, glj:GKIL_3755, lfe:LAF_0250, mib:UY43_C0001G0586, synp:Syn7502_02178, lfe:LAF_1662, lfe:LAF_0868, lfe:LAF_0415, lfe:LAF_0365, lff:LBFF_1744, brl:BZG35_12830, lli:uc509_1501, lfe:LAF_0169, lfe:LAF_1528, lfe:LAF_0277, lga:LGAS_0849, lff:LBFF_1566, lff:LBFF_1732, lfe:LAF_0590, lfe:LAF_0232, lfe:LAF_0806, lfr:LC40_0246, lbm:DS830_06345, lff:LBFF_1392, aqt:FN924_15425, lfr:LC40_0741, dor:Desor_4331, nag:AArcMg_1569, lfe:LAF_0364, lfe:LAF_1137, lfe:LAF_0350, scou:SCORR_v1c07590, apv:Apar_0904, lcr:LCRIS_00609, lfe:LAF_0363, lfe:LAF_0366